1121114.32 (emmamglass/ProbioticsAndWomensHealth): Carotenoid biosynthesis
Organism: Blautia producta ATCC 27340 = DSM 2950
5 reactions and 1 gene.
The model file names no subsystems; reactions are grouped by the subsystem or pathway that their identifiers have in BiGG, VMH, KEGG or MetaCyc, so a group may be only a fragment of its pathway.
Identifiers like taw:EI545_18935 are KEGG genes, often of other species, which seem to stand in for this genome's matching genes.

1. S-Adenosyl-L-Methionine:Demethylspheroidene O-Methyltransferase, EC 2.1.1.-, 2.1.1.210
   3,4-Dehydrorhodopin + S-Adenosyl-L-methionine <=> Anhydrorhodovibrin + S-Adenosyl-homocysteine + H+  (cytosol)
   Genes: taw:EI545_18935

2. S-Adenosyl-L-Methionine:Demethylspheroidene O-Methyltransferase, EC 2.1.1.-, 2.1.1.210
   Hydroxyspirilloxanthin + S-Adenosyl-L-methionine <=> Spirilloxanthin + S-Adenosyl-homocysteine + H+  (cytosol)
   Genes: taw:EI545_18935

3. S-Adenosyl-L-Methionine:Demethylspheroidene O-Methyltransferase, EC 2.1.1.210
   Rhodopin + S-Adenosyl-L-methionine <=> 3,4-Dihydroanhydrorhodovibrin + S-Adenosyl-homocysteine + H+  (cytosol)
   Genes: taw:EI545_18935

4. S-Adenosyl-L-Methionine:Demethylspheroidene O-Methyltransferase, EC 2.1.1.210
   3',4'-Dihydrorhodovibrin + S-Adenosyl-L-methionine <=> 3,4,3',4'-Tetrahydrospirilloxanthin + S-Adenosyl-homocysteine + H+  (cytosol)
   Genes: taw:EI545_18935

5. S-Adenosyl-L-Methionine:Demethylspheroidene O-Methyltransferase, EC 2.1.1.210
   Demethylspheroidene + S-Adenosyl-L-methionine <=> Spheroidene + S-Adenosyl-homocysteine + H+  (cytosol)
   Genes: taw:EI545_18935